# Cardiolipin Biosynthesis CL(18:1(9Z)/20:1(11Z)/20:4(5Z,8Z,11Z,14Z)/22:0) (SMP0099521, PW100544)

Organism: Drosophila melanogaster
Category: Metabolite Pathway / Metabolic

## Description
Cardiolipin (CL) is an important component of the inner mitochondrial membrane where it constitutes about 20% of the total lipid composition. It is essential for the optimal function of numerous enzymes that are involved in mitochondrial energy metabolism (Wikipedia). Cardiolipin biosynthesis occurs mainly in the mitochondria, but there also exists an alternative synthesis route for CDP-diacylglycerol that takes place in the endoplasmic reticulum. This second route may supplement this pathway. All membrane-localized enzymes are coloured dark green in the image. First, dihydroxyacetone phosphate (or glycerone phosphate) from glycolysis is used by the cytosolic enzyme glycerol-3-phosphate dehydrogenase [NAD(+)] to synthesize sn-glycerol 3-phosphate. Second, the mitochondrial outer membrane enzyme glycerol-3-phosphate acyltransferase esterifies an acyl-group to the sn-1 position of sn-glycerol 3-phosphate to form 1-acyl-sn-glycerol 3-phosphate (lysophosphatidic acid or LPA). Third, the enzyme 1-acyl-sn-glycerol-3-phosphate acyltransferase converts LPA into phosphatidic acid (PA or 1,2-diacyl-sn-glycerol 3-phosphate) by esterifying an acyl-group to the sn-2 position of the glycerol backbone. PA is then transferred to the inner mitochondrial membrane to continue cardiolipin synthesis. Fourth, magnesium-dependent phosphatidate cytidylyltransferase catalyzes the conversion of PA into CDP-diacylglycerol. Fifth, CDP-diacylglycerol--glycerol-3-phosphate 3-phosphatidyltransferase synthesizes phosphatidylglycerophosphate (PGP). Sixth, phosphatidylglycerophosphatase and protein-tyrosine phosphatase dephosphorylates PGP to form phosphatidylglycerol (PG). Last, cardiolipin synthase catalyzes the synthesis of cardiolipin by transferring a phosphatidyl group from a second CDP-diacylglycerol to PG. It requires a divalent metal cation cofactor.

## Steps
1. NADH + Dihydroxyacetone phosphate + Hydrogen Ion => NAD + Glycerol 3-phosphate; catalysed by Glycerol-3-phosphate dehydrogenase [NAD(+)], cytoplasmic (Gpdh)
2. Oleoyl-CoA + Glycerol 3-phosphate => Coenzyme A + LPA(18:1(9Z)/0:0); catalysed by BcDNA.GH07066 (mino)
3. LPA(18:1(9Z)/0:0) + Gondoyl-CoA => Coenzyme A + PA(18:1(9Z)/20:1(11Z)); catalysed by 1-acyl-sn-glycerol-3-phosphate acyltransferase (Agpat1)
4. Transport: PA(18:1(9Z)/20:1(11Z)) [Mitochondrial Outer Membrane] => PA(18:1(9Z)/20:1(11Z)) [Mitochondrial Inner Membrane]
5. Cytidine triphosphate + PA(18:1(9Z)/20:1(11Z)) => CDP-DG(18:1(9Z)/20:1(11Z)) + Pyrophosphate; catalysed by Phosphatidate cytidylyltransferase (CdsA-RA); EC 2.7.7.41
6. CDP-DG(18:1(9Z)/20:1(11Z)) + Glycerol 3-phosphate => PGP(18:1(9Z)/20:1(11Z)) + Cytidine monophosphate; catalysed by CDP-diacylglycerol--glycerol-3-phosphate 3-phosphatidyltransferase (PL D); EC 2.7.8.5
7. PGP(18:1(9Z)/20:1(11Z)) + Water => PG(18:1(9Z)/20:1(11Z)) + Phosphate; catalysed by Phosphatidylglycerophosphatase and protein-tyrosine phosphatase 1 (PTPMT1)
8. CDP-DG(20:4(5Z,8Z,11Z,14Z)/22:0) + PG(18:1(9Z)/20:1(11Z)) => Cytidine monophosphate + CL(18:1(9Z)/20:1(11Z)/20:4(5Z,8Z,11Z,14Z)/22:0); catalysed by Probable cardiolipin synthase (CMP-forming) (CLS)

## Linked pathways
Glycolysis via Dihydroxyacetone phosphate

## Proteins
Phosphatidate cytidylyltransferase (CdsA-RA, B6IDT4); BcDNA.GH07066 (mino, Q9Y137); 1-acyl-sn-glycerol-3-phosphate acyltransferase (Agpat1, Q9VYJ4); Glycerol-3-phosphate dehydrogenase [NAD(+)], cytoplasmic (Gpdh, Q9VML0); CDP-diacylglycerol--glycerol-3-phosphate 3-phosphatidyltransferase (PL D, Q9VE36); Phosphatidylglycerophosphatase and protein-tyrosine phosphatase 1 (PTPMT1, Q9VCI6); Probable cardiolipin synthase (CMP-forming) (CLS, Q9VBN4)

## Metabolites
CDP-DG(18:1(9Z)/20:1(11Z)); CDP-DG(20:4(5Z,8Z,11Z,14Z)/22:0); CL(18:1(9Z)/20:1(11Z)/20:4(5Z,8Z,11Z,14Z)/22:0); Coenzyme A; Cytidine monophosphate; Cytidine triphosphate; Dihydroxyacetone phosphate; Glycerol 3-phosphate; Gondoyl-CoA; Hydrogen Ion; LPA(18:1(9Z)/0:0); NAD; NADH; Oleoyl-CoA; PA(18:1(9Z)/20:1(11Z)); PG(18:1(9Z)/20:1(11Z)); PGP(18:1(9Z)/20:1(11Z)); Phosphate; Pyrophosphate; Water

## References
PMID 21676256, PMID 22409430, PMID 21985965, PMID 10731132, PMID 12537568, PMID 12537572